Path2Models BMID000000141240: Pyrimidine metabolism
Organism: Moorella thermoacetica (strain ATCC 39073)
70 reactions and 66 genes.
The model assigns no subsystems; reactions are grouped by the KEGG pathway of their KEGG reaction, so a group may be only a fragment of its pathway. Arrows are two-way because the pipeline did not curate directions.

reaction | equation | compartment | EC | gene rule | PMID
ATP:UMP phosphotransferase | UDP + ADP <=> ATP + UMP(2-) | intracellular | 2.7.4.14, 2.7.4.22, 2.7.4.25, 2.7.4.4 | Moth_1034 or Moth_1331 or MetaCyc_GH0A_1073_MONOMER or MetaCyc_GH0A_1386_MONOMER | -
UMP:diphosphate phospho-alpha-D-ribosyltransferase | uracil + 5-phosphoribosyl diphosphate <=> diphosphate(3-) + UMP(2-) | intracellular | 2.4.2.9 | Moth_0878 or MetaCyc_GH0A_914_MONOMER | -
Orotidine-5'-phosphate:diphosphate phospho-alpha-D-ribosyl-transferase | orotate + 5-phosphoribosyl diphosphate <=> diphosphate(3-) + orotidine 5'-phosphate(3-) | intracellular | 2.4.2.10 | Moth_2126 or MetaCyc_GH0A_2205_MONOMER | -
orotidine-5'-phosphate carboxy-lyase (UMP-forming) | H(+) + orotidine 5'-phosphate(3-) <=> CO(2) + UMP(2-) | intracellular | 4.1.1.23 | Moth_0883 or MetaCyc_GH0A_919_MONOMER | -
N-Carbamoyl-beta-alanine amidohydrolase | 2 H(+) + H2O + N-carbamoyl-beta-alaninate <=> CO(2) + beta-alanine zwitterion + NH4(+) | intracellular | 3.5.1.6 | - | -
UTP:ammonia ligase (ADP-forming) | 2 H(+) + CTP(3-) + ADP + phosphate <=> UTP (3-) + NH4(+) + ATP | intracellular | 6.3.4.2 | Moth_2409 | -
Cytidine aminohydrolase | H(+) + H2O + cytidine <=> NH4(+) + uridine | intracellular | 3.5.4.5 | Moth_0599 or MetaCyc_GH0A_631_MONOMER | -
Cytosine aminohydrolase | H(+) + H2O + cytosine <=> NH4(+) + uracil | intracellular | 3.5.4.1 | Moth_0460 | -
dCMP aminohydrolase | H(+) + H2O + dCMP(2-) <=> NH4(+) + dUMP | intracellular | 3.5.4.12, 3.5.4.14 | Moth_2389 or MetaCyc_GH0A_2474_MONOMER | -
5,10-methylenetetrahydrofolate,NADPH:dUMP C-methyltransferase | H(+) + (6R)-5,10-methylenetetrahydrofolate + dUMP + NADPH <=> dTMP + NADP(+) + (6S)-5,6,7,8-tetrahydrofolate | intracellular | 2.1.1.148 | Moth_2482 or MetaCyc_GH0A_2571_MONOMER | -
ATP:dTMP phosphotransferase | dTDP + ADP <=> dTMP + ATP | intracellular | 2.7.4.12, 2.7.4.9 | Moth_0042 or MetaCyc_GH0A_50_MONOMER | -
Thymidylate 5'-phosphohydrolase | H2O + dTMP <=> thymidine + phosphate | intracellular | 3.1.3.35, 3.1.3.5 | Moth_1144 | -
thymidine:phosphate deoxy-alpha-D-ribosyltransferase | thymidine + phosphate <=> thymine + 2-deoxy-alpha-D-ribose 1-phosphate(2-) | intracellular | 2.4.2.2, 2.4.2.4 | Moth_2275 or MetaCyc_GH0A_2356_MONOMER | -
deoxyuridine:orthophosphate 2-deoxy-D-ribosyltransferase | 2'-deoxyuridine + phosphate <=> uracil + 2-deoxy-alpha-D-ribose 1-phosphate(2-) | intracellular | 2.4.2.1, 2.4.2.2, 2.4.2.23, 2.4.2.4 | Moth_2275 | -
Uridine:phosphate alpha-D-ribosyltransferase | uridine + phosphate <=> uracil + alpha-D-ribose 1-phosphate(2-) | intracellular | 2.4.2.2, 2.4.2.3 | - | -
uracil hydro-lyase (adding D-ribose 5-phosphate;pseudouridine-5'-phosphate-forming) | H2O + pseudouridine 5'-phosphate(2-) <=> uracil + D-ribose 5-phosphate | intracellular | 3.2.-.-, 4.2.1.70 | MetaCyc_GH0A_1092_MONOMER or MetaCyc_GH0A_1805_MONOMER or MetaCyc_GH0A_2512_MONOMER | -
5,6-Dihydrouracil:NADP+ oxidoreductase | H(+) + uracil + NADPH <=> NADP(+) + 5,6-dihydrouracil | intracellular | 1.3.1.1, 1.3.1.2 | - | -
5,6-Dihydrouracil amidohydrolase | H2O + 5,6-dihydrouracil <=> H(+) + N-carbamoyl-beta-alaninate | intracellular | 3.5.2.2 | Moth_1997 or MetaCyc_GH0A_1029_MONOMER or MetaCyc_GH0A_2073_MONOMER | -
NADPH:oxidized-thioredoxin oxidoreductase | H(+) + thioredoxin disulfide + NADPH <=> thioredoxin + NADP(+) | intracellular | 1.6.4.5, 1.8.1.9 | Moth_2420 or MetaCyc_GH0A_2506_MONOMER | -
5,6-Dihydrothymine:NADP+ oxidoreductase | H(+) + thymine + NADPH <=> NADP(+) + 5,6-dihydrothymine | intracellular | 1.3.1.2 | MetaCyc_GH0A_2206_MONOMER | -
5,6-Dihydrothymine amidohydrolase | H2O + 5,6-dihydrothymine <=> H(+) + 3-ureido-isobutyrate | intracellular | 3.5.2.2 | Moth_1997 or MetaCyc_GH0A_1029_MONOMER or MetaCyc_GH0A_2073_MONOMER | -
3-hydroxypropionate:NADP+ oxidoreductase | H(+) + 3-oxopropanoate + NADPH <=> NADP(+) + 3-hydroxypropanoate | intracellular | 1.1.1.-, 1.1.1.298 | MetaCyc_GH0A_449_MONOMER | -
2'-Deoxyuridine 5'-diphosphate:oxidized-thioredoxin 2'-oxidoreductase | thioredoxin + UDP <=> thioredoxin disulfide + H2O + dUDP | intracellular | 1.17.4.1 | Moth_1137 or MetaCyc_GH0A_1180_MONOMER | -
ATP:dUDP phosphotransferase | H(+) + ATP + dUDP <=> dUTP(3-) + ADP | intracellular | 2.7.4.6 | Moth_0106 | -
2'-Deoxyuridine 5'-triphosphate:oxydized-thioredoxin 2'-oxidoreductase | thioredoxin disulfide + H2O + dUTP(3-) <=> UTP (3-) + thioredoxin | intracellular | 1.17.4.2 | Moth_1449 | -
2'-Deoxyuridine 5'-triphosphate:oxydized-thioredoxin 2'-oxidoreductase | thioredoxin + CTP(3-) <=> thioredoxin disulfide + H2O + dCTP(3-) | intracellular | 1.17.4.2 | Moth_1449 | -
ATP:dCDP phosphotransferase | H(+) + ATP + dCDP <=> dCTP(3-) + ADP | intracellular | 2.7.4.6 | Moth_0106 or MetaCyc_GH0A_116_MONOMER | -
Deoxycytidine triphosphate:DNA deoxynucleotidyltransferase (DNA-directed) | diphosphate(3-) + DNA <=> dCTP(3-) + DNA | intracellular | 2.7.7.7 | Moth_0003 or Moth_0027 or Moth_0043 or Moth_0576 or Moth_1045 or Moth_1841 or Moth_1872 | -
dCTP aminohydrolase | H(+) + H2O + dCTP(3-) <=> NH4(+) + dUTP(3-) | intracellular | 3.5.4.13, 3.5.4.14 | - | -
dUTP nucleotidohydrolase | H2O + dUTP(3-) <=> H(+) + diphosphate(3-) + dUMP | intracellular | 3.6.1.19, 3.6.1.23 | Moth_0520 | -
ATP:dUMP phosphotransferase | dUDP + ADP <=> dUMP + ATP | intracellular | 2.7.4.14, 2.7.4.22, 2.7.4.25, 2.7.4.4, 2.7.4.9, 2.7.4.- | Moth_0042 | -
5,10-Methylenetetrahydrofolate:dUMP C-methyltransferase | (6R)-5,10-methylenetetrahydrofolate + dUMP <=> dTMP + dihydrofolate(2-) | intracellular | 2.1.1.45 | - | -
ATP:thymidine 5'-phosphotransferase | H(+) + dTMP + ADP <=> ATP + thymidine | intracellular | 2.7.1.21 | - | -
UTP:RNA uridylyltransferase | diphosphate(3-) + A 3'-phosphopolynucleotide <=> UTP (3-) + A 3'-phosphopolynucleotide | intracellular | 2.7.7.48, 2.7.7.52, 2.7.7.6 | Moth_0892 or Moth_2431 or Moth_2467 or Moth_2468 | -
polyribonucleotide:phosphate uridylyltransferase | UDP + A 3'-phosphopolynucleotide <=> A 3'-phosphopolynucleotide + phosphate | intracellular | 2.7.7.8 | Moth_1056 | -
CTP:RNA cytidylyltransferase (DNA-directed) | A 3'-phosphopolynucleotide + CTP(3-) <=> diphosphate(3-) + A 3'-phosphopolynucleotide | intracellular | 2.7.7.48, 2.7.7.6 | Moth_0892 or Moth_2431 or Moth_2467 or Moth_2468 | -
polyribonucleotide:phosphate cytidylyltransferase | CDP + A 3'-phosphopolynucleotide <=> A 3'-phosphopolynucleotide + phosphate | intracellular | 2.7.7.8 | Moth_1056 | -
deoxythymidine triphosphate:DNA deoxynucleotidyltransferase (DNA-directed) | diphosphate(3-) + DNA <=> dTTP(3-) + DNA | intracellular | 2.7.7.7 | Moth_0003 or Moth_0027 or Moth_0043 or Moth_0576 or Moth_1045 or Moth_1841 or Moth_1872 | -
ATP:dTDP phosphotransferase | H(+) + dTDP + ATP <=> dTTP(3-) + ADP | intracellular | 2.7.4.6 | Moth_0106 or MetaCyc_GH0A_116_MONOMER | -
Uridine triphosphate pyrophosphohydrolase | H(+) + diphosphate(3-) + UMP(2-) <=> UTP (3-) + H2O | intracellular | 3.1.3.31, 3.1.4.1, 3.6.1.19, 3.6.1.23, 3.6.1.8, 3.6.1.9 | Moth_0520 | -
ATP:UDP phosphotransferase | H(+) + UDP + ATP <=> UTP (3-) + ADP | intracellular | 2.7.4.6 | Moth_0106 or MetaCyc_GH0A_116_MONOMER | -
UTP:L-glutamine amido-ligase (ADP-forming) | 2 H(+) + CTP(3-) + ADP + L-glutamate + phosphate <=> UTP (3-) + H2O + ATP + L-glutamine zwitterion | intracellular | 6.3.4.2 | Moth_2409 or MetaCyc_GH0A_2494_MONOMER | -
hydrogen-carbonate:L-glutamine amido-ligase (ADP-forming, carbamate-phosphorylating) | H2O + 2 ATP + L-glutamine zwitterion + bicarbonate <=> 2 H(+) + carbamoyl phosphate(2-) + 2 ADP + L-glutamate + phosphate | intracellular | 6.3.5.5 | Moth_0753 or Moth_0881 or Moth_0882 or MetaCyc_GH0A_917_MONOMER or MetaCyc_GH0A_918_MONOMER or MetaCyc_GH0A_789_MONOMER | -
carbamoyl-phosphate:L-aspartate carbamoyltransferase | H(+) + N-carbamoyl-L-aspartate(2-) + phosphate <=> carbamoyl phosphate(2-) + L-aspartate(1-) | intracellular | 2.1.3.2 | Moth_0879 or MetaCyc_GH0A_915_MONOMER | -
Deoxycytidine aminohydrolase | H(+) + H2O + 2'-deoxycytidine <=> NH4(+) + 2'-deoxyuridine | intracellular | 3.5.4.14, 3.5.4.5 | Moth_0599 | -
5-Methylcytosine aminohydrolase | H(+) + H2O + 5-methylcytosine <=> NH4(+) + thymine | intracellular | 3.5.4.1 | Moth_0460 | -
R09983 | H(+) + H2O + (Z)-3-aminoacrylate <=> NH4(+) + 3-oxopropanoate | intracellular | 3.5.1.- | - | -
2'-Deoxycytidine diphosphate:oxidized-thioredoxin 2'-oxidoreductase | thioredoxin + CDP <=> thioredoxin disulfide + H2O + dCDP | intracellular | 1.17.4.1 | Moth_1137 | -
ATP:dCMP phosphotransferase | dCDP + ADP <=> dCMP(2-) + ATP | intracellular | 2.7.4.14, 2.7.4.25, 2.7.4.- | Moth_1331 or MetaCyc_GH0A_1386_MONOMER | -
2'-Deoxycytidine 5'-monophosphate phosphohydrolase | H2O + dCMP(2-) <=> 2'-deoxycytidine + phosphate | intracellular | 3.1.3.-, 3.1.3.5 | Moth_1144 | -
dCDP nucleotidohydrolase | H2O + dCDP <=> H(+) + dCMP(2-) + phosphate | intracellular | 3.6.1.12, 3.6.1.15, 3.6.1.19, 3.6.1.6, 3.6.1.9 | Moth_1331 | -
uracil,FMNH2:oxygen oxidoreductase (uracil hydroxylating, ring-opening) | H(+) + (Z)-3-ureidoacrylate peracid + flavin mononucleotide <=> uracil + FMNH2 + dioxygen | intracellular | 1.14.99.46 | - | -
uracil:acceptor oxidoreductase | 2 H(+) + AH2 + barbiturate <=> uracil + H2O + an oxidized electron acceptor | intracellular | 1.17.99.4 | - | -
Uridine 5'-monophosphate phosphohydrolase | H2O + UMP(2-) <=> uridine + phosphate | intracellular | 3.1.3.1, 3.1.3.2, 3.1.3.25, 3.1.3.31, 3.1.3.5, 3.1.4.16 | Moth_1144 | -
GTP:uridine 5'-phosphotransferase | H(+) + uridine + GTP <=> H(+) + GDP(2-) + UMP(2-) | intracellular | 2.7.1.48 | - | -
GTP:cytidine 5'-phosphotransferase | H(+) + cytidine + GTP <=> H(+) + GDP(2-) + CMP | intracellular | 2.7.1.-, 2.7.1.48 | - | -
ATP:uridine 5'-phosphotransferase | H(+) + ADP + UMP(2-) <=> uridine + ATP | intracellular | 2.7.1.48 | - | -
(S)-dihydroorotate:fumarate oxidoreductase | orotate + succinate(2-) <=> (S)-dihydroorotate + fumarate(2-) | intracellular | 1.3.98.1 | Moth_2127 | -
(S)-dihydroorotate amidohydrolase | H2O + (S)-dihydroorotate <=> H(+) + N-carbamoyl-L-aspartate(2-) | intracellular | 3.5.2.3 | Moth_0880 or Moth_1302 or MetaCyc_GH0A_916_MONOMER or MetaCyc_GH0A_1356_MONOMER | -
(S)-dihydroorotate:quinone oxidoreductase | orotate + a quinol <=> a quinone + (S)-dihydroorotate | intracellular | 1.3.5.2 | Moth_2127 | -
(S)-dihydroorotate:NAD+ oxidoreductase | H(+) + NADH(2-) + orotate <=> (S)-dihydroorotate + NAD(+) | intracellular | 1.3.1.14, 1.3.3.2, 1.3.99.11 | Moth_2127 | -
R09981 | H2O + (Z)-3-ureidoacrylate + NAD(+) <=> NADH(2-) + (Z)-3-ureidoacrylate peracid | intracellular | - | - | -
(Z)-3-ureidoacrylate-peracid amidohydrolase | H2O + (Z)-3-ureidoacrylate peracid <=> H(+) + (Z)-3-aminoperacrylic acid + carbamate | intracellular | 3.5.1.-, 3.5.1.110 | - | -
ATP:CDP phosphotransferase | H(+) + CDP + ATP <=> CTP(3-) + ADP | intracellular | 2.7.4.3, 2.7.4.6 | Moth_0106 or MetaCyc_GH0A_116_MONOMER | -
ATP:CMP phosphotransferase | CDP + ADP <=> ATP + CMP | intracellular | 2.7.4.14, 2.7.4.25, 2.7.4.3 | Moth_1331 or MetaCyc_GH0A_1386_MONOMER | -
Cytidine-5'-monophosphate phosphohydrolase | H2O + CMP <=> cytidine + phosphate | intracellular | 3.1.3.1, 3.1.3.2, 3.1.3.5 | Moth_1144 | -
ATP:cytidine 5'-phosphotransferase | H(+) + CMP + ADP <=> ATP + cytidine | intracellular | 2.7.1.-, 2.7.1.48, 2.7.1.76 | - | -
Barbiturate amidohydrolase | H(+) + H2O + barbiturate <=> 3-oxo-3-ureidopropanoate | intracellular | 3.5.2.1 | MetaCyc_GH0A_2199_MONOMER | -
3-oxo-3-ureidopropanoate amidohydrolase (urea- and malonate-forming) | H(+) + urea + malonate(2-) <=> 3-oxo-3-ureidopropanoate + H2O | intracellular | 3.5.1.95 | - | -
ATP:pseudouridine 5'-phosphotransferase | H(+) + pseudouridine 5'-phosphate(2-) + ADP <=> ATP + pseudouridine | intracellular | 2.7.1.83 | - | -